Triacylglycerol Degradation TG(18:1(11Z)/18:0/20:1(11Z)) (SMP0012920, PW013783)

Organism: Arabidopsis thaliana
Category: Metabolic

Description
In higher plants, the primary seed storage reserve is triacylglycerol rather than carbohydrates. Thus, triacylglycerol degradation is an important pathway from which plants obtain energy for growth. First, triacylglycerol lipase, an enzyme localized to the oil body (storage vacuole) membrane, catalyzes the conversion of a triglyceride into a 1,2-diglyceride. Second, the predicted enzyme diglyceride lipase (coloured orange in the image) is theorized to catalyze the conversion of a 1,2-diglyceride iinto a 2-acylglycerol. Third, a 2-acylglycerol is spontaneously converted into a 1-monoglyceride. Fourth, acylhydrolase catalyzes the conversion of a 1-monoglyceride into glycerol. Fifth, glycerol kinase catalyzes the conversion of glycerol into glycerol 3-phosphate. Sixth, glycerol-3-phosphate dehydrogenase (coloured dark green in the image), localized to the mitochondrial inner membrane, catalyzes the conversion of glycerol 3-phosphate into glycerone phosphate.

Proteins
glycerol kinase (NHO1, Q9M8L4); acylhydrolase (DSEL, O49523); glycerol 3-phosphate transporter (?, Z0Z000); glycerol-3-phosphate dehydrogenase (SDP6, Q9SS48); diglyceride lipase (?, Z0Z000); triacylglycerol lipase (SDP1, Q9LZA6)

Metabolites
11Z-Eicosenoic acid; Adenosine diphosphate; Adenosine triphosphate; DG(18:1(11Z)/18:0/0:0); Glycerol; Glycerol 3-phosphate; Glycerone phosphate; Hydrogen Ion; MG(0:0/18:0/0:0); MG(18:0/0:0/0:0); Stearic acid; TG(18:1(11Z)/18:0/20:1(11Z)); Water; an electron-transfer quinone; cis-Vaccenic acid; electron-transfer quinol

Reactions and transport
1. TG(18:1(11Z)/18:0/20:1(11Z)) + Water => Hydrogen Ion + DG(18:1(11Z)/18:0/0:0) + 11Z-Eicosenoic acid; catalyst: triacylglycerol lipase (SDP1); EC 3.1.1.3
2. Water + DG(18:1(11Z)/18:0/0:0) => Hydrogen Ion + MG(0:0/18:0/0:0) + cis-Vaccenic acid; catalyst: diglyceride lipase (?); EC 3.1.1.34/3.1.1.79
3. MG(0:0/18:0/0:0) => MG(18:0/0:0/0:0); spontaneous
4. Water + MG(18:0/0:0/0:0) => Glycerol + Stearic acid + Hydrogen Ion; catalyst: acylhydrolase (DSEL); EC 3.1.1.23
5. Glycerol + Adenosine triphosphate <=> Adenosine diphosphate + Hydrogen Ion + Glycerol 3-phosphate; catalyst: glycerol kinase (NHO1); EC 2.7.1.30
6. Transport: Glycerol 3-phosphate [Cytosol] => Glycerol 3-phosphate [Mitochondrial Inner Membrane]; transporter: glycerol 3-phosphate transporter (?)
7. Glycerol 3-phosphate + an electron-transfer quinone => Glycerone phosphate + electron-transfer quinol; catalyst: glycerol-3-phosphate dehydrogenase (SDP6); EC 1.1.5.3

Linked pathways
diacylglycerol and triacylglycerol biosynthesis via TG(18:1(11Z)/18:0/20:1(11Z))

References
PMID 22303259, PMID 21477884, PMID 14756771, PMID 12586344